Aminobenzoate degradation in Staphylococcus pettenkoferi
Subsystem of 170573.5 (emmamglass/ProbioticsAndWomensHealth), a genome-scale metabolic model of Staphylococcus pettenkoferi. It holds 4 reactions and 5 genes.
The model file names no subsystems; reactions are grouped by the subsystem or pathway that their identifiers have in BiGG, VMH, KEGG or MetaCyc, so a group may be only a fragment of its pathway.
The model names genes by KEGG entries, such as spet:CEP67_01605. These are probably homologs, not this organism's own genes.

- Benzoyl phosphate + H2O → Phosphate + H+ + Benzoate in the cytosol. Benzoyl phosphate phosphohydrolase (EC 3.6.1.7), encoded by spet:CEP67_01605.
- o-Nitrobenzoate + 2 NADPH + 2 H+ ⇌ o-Hydroxylaminobenzoate + H2O + 2 NADP in the cytosol. rxn07541 (EC 1.7.1.-), encoded by ag:BAF56676.
- Benzamide + H2O → NH3 + Benzoate in the cytosol. Acylamide aminohydrolase (EC 3.5.1.4), encoded by vei:Veis_0353 or lagg:B0E33_10030.
- 4-Nitrophenyl phosphate + H2O ⇌ PNP + Phosphate in the cytosol. 4-Nitrophenylphosphatase (EC 3.1.3.1, 3.1.3.2, 3.1.3.41), encoded by spet:CEP67_11515.

Genes: spet:CEP67_01605, ag:BAF56676, vei:Veis_0353, lagg:B0E33_10030, spet:CEP67_11515